One subsystem of blankName (saracardoso/Metabolic_Models), a genome-scale metabolic model of Homo sapiens: 4034 reactions and 586 genes (part 2 of 21).

163. MAR06058
   chloride [extracellular] -> chloride [cytosol]
   Genes: SLC26A7 or SLC26A9
   Evidence: PMID 12811560 Closed in the default model.

164. CLCFTRtm
   chloride [cytosol] -> chloride [mitochondria] Closed in the default model.

165. Chloride Hydroxide Mitochondrial Transport
   hydroxide [cytosol] + chloride [mitochondria] -> chloride [cytosol] + hydroxide [mitochondria] Closed in the default model.

166. MAR08747
   2 hydroxide [mitochondria] + thiamin-PP [cytosol] -> 2 hydroxide [cytosol] + thiamin-PP [mitochondria] Closed in the default model.

167. MAR06533
   2 chloride [extracellular] + hydroxide [cytosol] -> 2 chloride [cytosol] + hydroxide [extracellular]
   Genes: SLC26A6

168. MAR07682
   5-formyl-THF [cytosol] + hydroxide [extracellular] <-> 5-formyl-THF [extracellular] + hydroxide [cytosol]
   Genes: SLC19A1
   Evidence: PMID 9602167

169. 5-Formyltetrahydrofolate Transport via Anion Exchange
   5-formyl-THF [extracellular] + H2O [cytosol] -> 5-formyl-THF [cytosol] + H2O [extracellular]
   Genes: SLC19A1
   Evidence: PMID 11375437, 14770311 Closed in the default model.

170. MAR07684
   folate [cytosol] + hydroxide [extracellular] <-> folate [extracellular] + hydroxide [cytosol]
   Genes: SLC19A1
   Evidence: PMID 9602167

171. MAR05007
   folate [extracellular] -> folate [cytosol]
   Genes: FOLR1 or FOLR3 or FOLR2
   Evidence: PMID 14739191, 14977409, 14998787, 16109384, 16171773, 16750224 Closed in the default model.

172. MAR05006
   folate [cytosol] -> folate [mitochondria]
   Evidence: PMID 14739191, 14977409, 14998787, 16109384, 16171773, 16750224 Closed in the default model.

173. Folate Transport by ABCa11
   ATP [cytosol] + folate [cytosol] + H2O [cytosol] -> ADP [cytosol] + folate [extracellular] + H+ [cytosol] + Pi [cytosol]
   Genes: ABCB4 or ABCC2 or ABCC1 or ABCC5 or ABCG2 or ABCC11 or ABCC4 Closed in the default model.

174. Folate Transport via Anion Antiport, EC 3.1.3.11
   folate [extracellular] + H2O [cytosol] -> folate [cytosol] + H2O [extracellular]
   Genes: SLC19A1
   Evidence: PMID 11375437, 14770311 Closed in the default model.

175. Transport of Folate
   folate [extracellular] + H+ [extracellular] -> folate [cytosol] + H+ [cytosol]
   Genes: SLC46A1
   Evidence: PMID 19762432 Closed in the default model.

176. Folate Transport by Oat1
   AKG [cytosol] + folate [extracellular] + Na+ [extracellular] -> AKG [extracellular] + folate [cytosol] + Na+ [cytosol]
   Genes: SLC22A6 Closed in the default model.

177. Transport of Glutarate, Extracellular, Antiport
   AKG [extracellular] + Glutarate [cytosol] -> AKG [cytosol] + Glutarate [extracellular]
   Genes: SLC22A8 Closed in the default model.

178. Mitochondrial Carrier (Mc) Tcdb:2.A.29.7.2
   AKG [cytosol] + isocitrate [mitochondria] -> AKG [mitochondria] + isocitrate [cytosol]
   Genes: SLC25A1
   Evidence: PMID 14598172, 16919238, 17173541, 18406340, 8132483 Closed in the default model.

179. Mitochondrial Carrier (Mc) Tcdb:2.A.29.7.2
   AKG [cytosol] + citrate [mitochondria] -> AKG [mitochondria] + citrate [cytosol]
   Genes: SLC25A1
   Evidence: PMID 14598172, 16919238, 17173541, 18406340, 8132483 Closed in the default model.

180. Mitochondrial Carrier (Mc) Tcdb:2.A.29.7.2
   citrate [cytosol] + succinate [mitochondria] <-> citrate [mitochondria] + succinate [cytosol]
   Genes: SLC25A1
   Evidence: PMID 14598172, 16919238, 17173541, 18406340, 8132483

181. Mitochondrial Carrier (Mc) Tcdb:2.A.29.7.2
   citrate [mitochondria] + oxalate [cytosol] -> citrate [cytosol] + oxalate [mitochondria]
   Genes: SLC25A1
   Evidence: PMID 14598172, 16919238, 17173541, 18406340, 8132483 Closed in the default model.

182. MAR04862
   Pi [mitochondria] + succinate [cytosol] -> Pi [cytosol] + succinate [mitochondria]
   Genes: SLC25A10
   Evidence: PMID 14598172, 10585886, 4424886, 4441366, 5099217, 8329439

183. MAR04854
   fumarate [cytosol] + succinate [mitochondria] -> fumarate [mitochondria] + succinate [cytosol]
   Genes: SLC25A10
   Evidence: PMID 14598172, 17173541, 18406340, 10585886, 4424886, 4441366, 5099217, 8329439 Closed in the default model.

184. MAR04863
   succinate [cytosol] + sulfate [mitochondria] -> succinate [mitochondria] + sulfate [cytosol]
   Genes: SLC25A10
   Evidence: PMID 14598172, 10585886, 4424886, 4441366, 5099217, 8329439 Closed in the default model.

185. MAR04864
   succinate [cytosol] + sulfite [mitochondria] <-> succinate [mitochondria] + sulfite [cytosol]
   Genes: SLC25A10
   Evidence: PMID 14598172, 10585886, 4424886, 4441366, 5099217, 8329439

186. MAR03951
   Na+ [cytosol] + sulfite [cytosol] <-> Na+ [extracellular] + sulfite [extracellular]

187. Transport of Methylmalonate, Antiport with Sulphite
   methylmalonate [cytosol] + sulfite [extracellular] -> sulfite [cytosol] + methylmalonate [extracellular]
   Evidence: PMID 18213522 Closed in the default model.

188. Transport of Methylmalonate, Antiport with Thio-Sulphate
   methylmalonate [cytosol] + thiosulfate [extracellular] <-> thiosulfate [cytosol] + methylmalonate [extracellular]
   Evidence: PMID 18213522

189. Transport of Methylmalonate, Antiport with Phsophate
   methylmalonate [cytosol] + Pi [extracellular] <-> Pi [cytosol] + methylmalonate [extracellular]
   Evidence: PMID 18213522

190. MAR04184, EC 1.8.2.1
   2 ferricytochrome C [mitochondria] + H2O [cytosol] + sulfite [cytosol] -> 2 ferrocytochrome C [mitochondria] + 2 H+ [cytosol] + sulfate [cytosol]
   Genes: SUOX
   Evidence: PMID 17459792 Closed in the default model.

191. MAR06530
   chloride [extracellular] + 2 sulfate [cytosol] -> chloride [cytosol] + 2 sulfate [extracellular]
   Genes: SLC26A6

192. MAR04946
   2 HCO3- [cytosol] + sulfate [extracellular] -> 2 HCO3- [extracellular] + sulfate [cytosol]
   Genes: SLC26A3 or SLC26A8 or SLC26A1 or SLC26A7 or SLC26A2 or SLC26A9 or SLC26A11
   Evidence: PMID 12759755 Closed in the default model.

193. Transport of Phosphoenolpyruvate, EC 1.5.1.2
   HCO3- [extracellular] + PEP [cytosol] <-> HCO3- [cytosol] + PEP [extracellular]

194. MAR01900
   HCO3- [cytosol] + noradrenaline [extracellular] + S-glutathionyl-ethacrynic acid [cytosol] -> HCO3- [extracellular] + noradrenaline [cytosol] + S-glutathionyl-ethacrynic acid [extracellular]
   Genes: SLC7A9 or SLCO1A2 or SLCO1B3
   Evidence: PMID 14579113 Closed in the default model.

195. Transport of Deoxycholate, Antiport with Bicarbonate
   3alpha,12alpha-dihydroxy-5beta-cholanate [cytosol] + HCO3- [extracellular] <-> HCO3- [cytosol] + 3alpha,12alpha-dihydroxy-5beta-cholanate [extracellular]
   Evidence: PMID 9334206

196. MAR01902
   HCO3- [cytosol] + serotonin [extracellular] + S-glutathionyl-2-4-dinitrobenzene [cytosol] -> HCO3- [extracellular] + serotonin [cytosol] + S-glutathionyl-2-4-dinitrobenzene [extracellular]
   Genes: SLC7A9 or SLCO1A2 or SLCO1B3
   Evidence: PMID 14579113 Closed in the default model.

197. Transport of Taurodeoxycholate, Antiport with Bicarbonate
   HCO3- [extracellular] + taurodeoxycholate [cytosol] <-> HCO3- [cytosol] + taurodeoxycholate [extracellular]
   Evidence: PMID 9334206

198. MAR01903
   HCO3- [cytosol] + serotonin [extracellular] + S-glutathionyl-ethacrynic acid [cytosol] -> HCO3- [extracellular] + serotonin [cytosol] + S-glutathionyl-ethacrynic acid [extracellular]
   Genes: SLC7A9 or SLCO1A2 or SLCO1B3
   Evidence: PMID 14579113 Closed in the default model.

199. Transport of 5Beta-Cholestane-3Alpha, 7Alpha, 12Alpha, 24S, 25-Pentol, Atiport with Bicarbonate
   HCO3- [extracellular] + 5beta-cholestane-3alpha,7alpha,12alpha,24s,25-pentol [cytosol] -> HCO3- [cytosol] + 5beta-cholestane-3alpha,7alpha,12alpha,24s,25-pentol [extracellular]
   Evidence: PMID 9334206 Closed in the default model.

200. MAR01904
   acetylcholine [extracellular] + glutathionyl-leukotriene C4 [cytosol] + HCO3- [cytosol] -> acetylcholine [cytosol] + glutathionyl-leukotriene C4 [extracellular] + HCO3- [extracellular]
   Genes: SLC7A9 or SLCO1A2 or SLCO1B3
   Evidence: PMID 14579113 Closed in the default model.

201. MAR06245
   acetylcholine [cytosol] -> acetylcholine [extracellular]
   Genes: SLC22A2 or SLC22A3 or SLC22A1
   Evidence: PMID 12883891 Closed in the default model.

202. MAR01905
   acetylcholine [extracellular] + HCO3- [cytosol] + S-glutathionyl-2-4-dinitrobenzene [cytosol] -> acetylcholine [cytosol] + HCO3- [extracellular] + S-glutathionyl-2-4-dinitrobenzene [extracellular]
   Genes: SLC7A9 or SLCO1A2 or SLCO1B3
   Evidence: PMID 14579113 Closed in the default model.

203. MAR07681
   3 acetylcholine [cytosol] + 2 ATP [cytosol] + 2 H2O [cytosol] -> 3 acetylcholine [extracellular] + 2 ADP [cytosol] + 2 H+ [cytosol] + 2 Pi [cytosol]
   Genes: SLC18A3 Closed in the default model.

204. MAR01906
   acetylcholine [extracellular] + HCO3- [cytosol] + S-glutathionyl-ethacrynic acid [cytosol] -> acetylcholine [cytosol] + HCO3- [extracellular] + S-glutathionyl-ethacrynic acid [extracellular]
   Genes: SLC7A9 or SLCO1A2 or SLCO1B3
   Evidence: PMID 14579113 Closed in the default model.

205. MAR08363
   acetylcholine [cytosol] -> acetylcholine [nucleus] Closed in the default model.

206. Acetylcholine Secretion via Secretory Vesicle (ATP Driven)
   acetylcholine [cytosol] + ATP [cytosol] + H2O [cytosol] -> acetylcholine [extracellular] + ADP [cytosol] + H+ [cytosol] + Pi [cytosol]
   Genes: SLC18A3
   Evidence: PMID 12827358, 15383652 Closed in the default model.

207. MAR06216
   acetylcholine [extracellular] + GSH [cytosol] + HCO3- [cytosol] -> acetylcholine [cytosol] + GSH [extracellular] + HCO3- [extracellular]
   Genes: SLCO1A2 and SLCO1B3
   Evidence: PMID 14579113 Closed in the default model.

208. Malonate Transport, Antiport with Bicarbonate
   HCO3- [extracellular] + malonate [cytosol] -> HCO3- [cytosol] + malonate [extracellular]
   Evidence: PMID 3627105 Closed in the default model.

209. MAR01907
   dopamine [extracellular] + glutathionyl-leukotriene C4 [cytosol] + HCO3- [cytosol] -> dopamine [cytosol] + glutathionyl-leukotriene C4 [extracellular] + HCO3- [extracellular]
   Genes: SLC7A9 or SLCO1A2 or SLCO1B3
   Evidence: PMID 14579113 Closed in the default model.

210. MAR06732
   dopamine [cytosol] -> dopamine [extracellular]
   Genes: SLC22A2 or SLC22A3 or SLC29A4 or SLC22A1
   Evidence: PMID 12883891 Closed in the default model.

211. MAR01908
   dopamine [extracellular] + HCO3- [cytosol] + S-glutathionyl-2-4-dinitrobenzene [cytosol] -> dopamine [cytosol] + HCO3- [extracellular] + S-glutathionyl-2-4-dinitrobenzene [extracellular]
   Genes: SLC7A9 or SLCO1A2 or SLCO1B3
   Evidence: PMID 14579113 Closed in the default model.

212. MAR07636
   2 ATP [cytosol] + 3 dopamine [cytosol] + 2 H2O [cytosol] -> 2 ADP [cytosol] + 3 dopamine [extracellular] + 2 H+ [cytosol] + 2 Pi [cytosol]
   Genes: SLC18A1 or SLC18A2

213. MAR01909
   dopamine [extracellular] + HCO3- [cytosol] + S-glutathionyl-ethacrynic acid [cytosol] -> dopamine [cytosol] + HCO3- [extracellular] + S-glutathionyl-ethacrynic acid [extracellular]
   Genes: SLC7A9 or SLCO1A2 or SLCO1B3
   Evidence: PMID 14579113 Closed in the default model.

214. Secretion of Dopamine via Secretory Vesicle (ATP Driven), EC 2.1.1.6
   ATP [cytosol] + dopamine [cytosol] + H2O [cytosol] -> ADP [cytosol] + dopamine [extracellular] + H+ [cytosol] + Pi [cytosol]
   Genes: SLC18A1 or SLC18A2
   Evidence: PMID 12827358, 15383652 Closed in the default model.

215. MAR06217
   dopamine [extracellular] + GSH [cytosol] + HCO3- [cytosol] -> dopamine [cytosol] + GSH [extracellular] + HCO3- [extracellular]
   Genes: SLCO1A2 and SLCO1B3
   Evidence: PMID 14579113 Closed in the default model.

216. Chenodeoxycholic acid 3-sulfate transport via bicarbonate countertransport
   HCO3- [cytosol] + sulfochenodeoxycholate [extracellular] <-> HCO3- [extracellular] + sulfochenodeoxycholate [cytosol]
   Genes: SLCO1B3 or SLCO1B1
   Evidence: PMID 19131563

217. Ursodeoxycholic acid 3-sulfate transport via bicarbonate countertransport
   HCO3- [cytosol] + Ursodeoxycholic acid 3-sulfate [extracellular] <-> HCO3- [extracellular] + Ursodeoxycholic acid 3-sulfate [cytosol]
   Genes: SLCO1B3 or SLCO1B1
   Evidence: PMID 19131563

218. Ursodeoxycholic acid transport via bicarbonate countertransport
   HCO3- [cytosol] + ursodeoxycholate [extracellular] <-> HCO3- [extracellular] + ursodeoxycholate [cytosol]
   Genes: SLCO1B3 or SLCO1B1 or SLC51A or SLC51B
   Evidence: PMID 25210150, 26579438

219. Transport of Bile Acid, Ursodeoxycholate, Active Transport
   ATP [cytosol] + H2O [cytosol] + ursodeoxycholate [cytosol] -> ADP [cytosol] + H+ [cytosol] + Pi [cytosol] + ursodeoxycholate [extracellular]
   Genes: ABCC2 or ABCB11 or ABCC3 or ABCC4
   Evidence: PMID 19498215 Closed in the default model.

220. MAR06063
   GSH [cytosol] + HCO3- [cytosol] + ursodeoxycholate [extracellular] -> GSH [extracellular] + HCO3- [extracellular] + ursodeoxycholate [cytosol]
   Genes: SLCO1A2 and SLCO1B3
   Evidence: PMID 11076394, 11076396, 14579113 Closed in the default model.

221. MAR06077
   glutathionyl-leukotriene C4 [cytosol] + HCO3- [cytosol] + ursodeoxycholate [extracellular] -> glutathionyl-leukotriene C4 [extracellular] + HCO3- [extracellular] + ursodeoxycholate [cytosol]
   Genes: SLCO1A2 and SLCO1B3
   Evidence: PMID 11076394, 11076396, 14579113 Closed in the default model.

222. MAR06078
   HCO3- [cytosol] + S-glutathionyl-2-4-dinitrobenzene [cytosol] + ursodeoxycholate [extracellular] -> HCO3- [extracellular] + S-glutathionyl-2-4-dinitrobenzene [extracellular] + ursodeoxycholate [cytosol]
   Genes: SLCO1A2 and SLCO1B3
   Evidence: PMID 11076394, 11076396, 14579113 Closed in the default model.

223. MAR06079
   HCO3- [cytosol] + S-glutathionyl-ethacrynic acid [cytosol] + ursodeoxycholate [extracellular] -> HCO3- [extracellular] + S-glutathionyl-ethacrynic acid [extracellular] + ursodeoxycholate [cytosol]
   Genes: SLCO1A2 and SLCO1B3
   Evidence: PMID 11076394, 11076396, 14579113 Closed in the default model.

224. Ursodeoxycholic acid transport via sodium cotransport
   2 Na+ [extracellular] + ursodeoxycholate [extracellular] -> 2 Na+ [cytosol] + ursodeoxycholate [cytosol]
   Genes: SLC10A1 or SLC10A2
   Evidence: PMID 25210150, 26579438 Closed in the default model.

225. Ursodeoxycholic acid 3-sulfate ABC bile acid transporter
   ATP [cytosol] + H2O [cytosol] + Ursodeoxycholic acid 3-sulfate [cytosol] -> ADP [cytosol] + H+ [cytosol] + Pi [cytosol] + Ursodeoxycholic acid 3-sulfate [extracellular]
   Genes: ABCC2 or ABCC3 or ABCG2 or ABCC4
   Evidence: PMID 19131563, 25210150 Closed in the default model.

226. Transport of Bile Acid, Sulfochenodeoxycholate, Active Transport
   ATP [cytosol] + H2O [cytosol] + sulfochenodeoxycholate [cytosol] -> ADP [cytosol] + H+ [cytosol] + Pi [cytosol] + sulfochenodeoxycholate [extracellular]
   Genes: ABCC2 or ABCC3 or ABCG2 or ABCC4
   Evidence: PMID 19498215 Closed in the default model.

227. MAR05439
   2 Na+ [extracellular] + sulfochenodeoxycholate [extracellular] -> 2 Na+ [cytosol] + sulfochenodeoxycholate [cytosol]
   Genes: SLC10A1 or SLC10A2
   Evidence: PMID 11076396, 11819755, 17404808, 6384004 Closed in the default model.

228. MAR06092
   glutathionyl-leukotriene C4 [cytosol] + HCO3- [cytosol] + sulfochenodeoxycholate [extracellular] -> glutathionyl-leukotriene C4 [extracellular] + HCO3- [extracellular] + sulfochenodeoxycholate [cytosol]
   Genes: SLCO1A2 and SLCO1B3
   Evidence: PMID 11076394, 11076396, 14579113 Closed in the default model.

229. MAR06093
   HCO3- [cytosol] + S-glutathionyl-2-4-dinitrobenzene [cytosol] + sulfochenodeoxycholate [extracellular] -> HCO3- [extracellular] + S-glutathionyl-2-4-dinitrobenzene [extracellular] + sulfochenodeoxycholate [cytosol]
   Genes: SLCO1A2 and SLCO1B3
   Evidence: PMID 11076394, 11076396, 14579113 Closed in the default model.

230. MAR06094
   HCO3- [cytosol] + S-glutathionyl-ethacrynic acid [cytosol] + sulfochenodeoxycholate [extracellular] -> HCO3- [extracellular] + S-glutathionyl-ethacrynic acid [extracellular] + sulfochenodeoxycholate [cytosol]
   Genes: SLCO1A2 and SLCO1B3
   Evidence: PMID 11076394, 11076396, 14579113 Closed in the default model.

231. MAR06733
   dopamine [extracellular] + 2 Na+ [extracellular] -> dopamine [cytosol] + 2 Na+ [cytosol]
   Genes: SLC6A2 or SLC6A3 Closed in the default model.

232. MAR09614
   dopamine [extracellular] + Na+ [extracellular] -> dopamine [cytosol] + Na+ [cytosol]
   Genes: SLC6A3 Closed in the default model.

233. Dopa Transport by Ent4
   dopamine [extracellular] + H+ [extracellular] -> dopamine [cytosol] + H+ [cytosol]
   Genes: SLC29A4 Closed in the default model.

234. MAR04433
   glutathionyl-leukotriene C4 [cytosol] + HCO3- [cytosol] + histamine [extracellular] -> glutathionyl-leukotriene C4 [extracellular] + HCO3- [extracellular] + histamine [cytosol]
   Genes: SLCO1A2 and SLCO1B3
   Evidence: PMID 14579113 Closed in the default model.

235. MAR04999
   histamine [cytosol] -> histamine [extracellular]
   Genes: SLC22A2 or SLC22A3 or SLC22A1
   Evidence: PMID 12883891 Closed in the default model.

236. MAR04434
   HCO3- [cytosol] + histamine [extracellular] + S-glutathionyl-2-4-dinitrobenzene [cytosol] -> HCO3- [extracellular] + histamine [cytosol] + S-glutathionyl-2-4-dinitrobenzene [extracellular]
   Genes: SLCO1A2 and SLCO1B3
   Evidence: PMID 14579113 Closed in the default model.

237. MAR07633
   2 ATP [cytosol] + 2 H2O [cytosol] + 3 histamine [cytosol] -> 2 ADP [cytosol] + 2 H+ [cytosol] + 3 histamine [extracellular] + 2 Pi [cytosol]
   Genes: SLC18A1 or SLC18A2

238. MAR04435
   HCO3- [cytosol] + histamine [extracellular] + S-glutathionyl-ethacrynic acid [cytosol] -> HCO3- [extracellular] + histamine [cytosol] + S-glutathionyl-ethacrynic acid [extracellular]
   Genes: SLCO1A2 and SLCO1B3
   Evidence: PMID 14579113 Closed in the default model.

239. Histamine Secretion via Secretory Vesicle (ATP Driven), EC 2.7.1.1
   ATP [cytosol] + H2O [cytosol] + histamine [cytosol] -> ADP [cytosol] + H+ [cytosol] + histamine [extracellular] + Pi [cytosol]
   Genes: SLC18A1 or SLC18A2
   Evidence: PMID 12827358, 15383652 Closed in the default model.

240. MAR04436
   GSH [cytosol] + HCO3- [cytosol] + histamine [extracellular] -> GSH [extracellular] + HCO3- [extracellular] + histamine [cytosol]
   Genes: SLCO1A2 and SLCO1B3
   Evidence: PMID 14579113 Closed in the default model.

241. S-Adenosyl-L-Methionine:Histamine N-Tele-Methyltransferase, Extracellular
   histamine + SAM -> H+ + SAH + N-methylhistamine  (extracellular)
   Genes: HNMT
   Evidence: PMID 12358773

242. MAR05432
   HCO3- [cytosol] + Na+ [cytosol] -> HCO3- [extracellular] + Na+ [extracellular]
   Genes: SLC4A7

243. MAR05448
   HCO3- [cytosol] + 2 Na+ [cytosol] -> HCO3- [extracellular] + 2 Na+ [extracellular]
   Genes: SLC4A4 or SLC4A5
   Evidence: PMID 14722772 Closed in the default model.

244. MAR06061
   GSH [cytosol] + HCO3- [cytosol] + taurolithocholate [extracellular] -> GSH [extracellular] + HCO3- [extracellular] + taurolithocholate [cytosol]
   Genes: SLCO1A2 and SLCO1B3
   Evidence: PMID 11076394, 11076396, 14579113 Closed in the default model.

245. Transprot of Taurolithocholate, Peroxisomal
   taurolithocholate [cytosol] -> taurolithocholate [peroxisome] Closed in the default model.

246. MAR06064
   GSH [cytosol] + HCO3- [cytosol] + tauroursodeoxycholate [extracellular] -> GSH [extracellular] + HCO3- [extracellular] + tauroursodeoxycholate [cytosol]
   Genes: SLCO1A2 and SLCO1B3
   Evidence: PMID 11076394, 11076396, 14579113 Closed in the default model.

247. MAR06065
   glycoursodeoxycholate [extracellular] + GSH [cytosol] + HCO3- [cytosol] -> glycoursodeoxycholate [cytosol] + GSH [extracellular] + HCO3- [extracellular]
   Genes: SLCO1A2 and SLCO1B3
   Evidence: PMID 11076394, 11076396, 14579113 Closed in the default model.

248. MAR06066
   GSH [cytosol] + HCO3- [cytosol] + sulfoglycolithocholate [extracellular] -> GSH [extracellular] + HCO3- [extracellular] + sulfoglycolithocholate [cytosol]
   Genes: SLCO1A2 and SLCO1B3
   Evidence: PMID 11076394, 11076396, 14579113 Closed in the default model.

249. MAR06068
   glutathionyl-leukotriene C4 [cytosol] + HCO3- [cytosol] + lithocholate [extracellular] -> glutathionyl-leukotriene C4 [extracellular] + HCO3- [extracellular] + lithocholate [cytosol]
   Genes: SLCO1A2 and SLCO1B3
   Evidence: PMID 11076394, 11076396, 14579113 Closed in the default model.

250. Transport of Lithocholate, Active Transport, EC 6.3.2.11
   ATP [cytosol] + H2O [cytosol] + lithocholate [cytosol] -> ADP [cytosol] + H+ [cytosol] + lithocholate [extracellular] + Pi [cytosol]
   Genes: ABCB11 or ABCC3 or ABCC11
   Evidence: PMID 19498215 Closed in the default model.

251. MAR06069
   HCO3- [cytosol] + lithocholate [extracellular] + S-glutathionyl-2-4-dinitrobenzene [cytosol] -> HCO3- [extracellular] + lithocholate [cytosol] + S-glutathionyl-2-4-dinitrobenzene [extracellular]
   Genes: SLCO1A2 and SLCO1B3
   Evidence: PMID 11076394, 11076396, 14579113 Closed in the default model.

252. Transport of Lithocholate, Sodium Symport
   lithocholate [cytosol] + Na+ [cytosol] -> lithocholate [extracellular] + Na+ [extracellular]
   Genes: SLC10A1
   Evidence: PMID 19498215 Closed in the default model.

253. MAR06070
   HCO3- [cytosol] + lithocholate [extracellular] + S-glutathionyl-ethacrynic acid [cytosol] -> HCO3- [extracellular] + lithocholate [cytosol] + S-glutathionyl-ethacrynic acid [extracellular]
   Genes: SLCO1A2 and SLCO1B3
   Evidence: PMID 11076394, 11076396, 14579113 Closed in the default model.

254. MAR06071
   glutathionyl-leukotriene C4 [cytosol] + HCO3- [cytosol] + taurolithocholate [extracellular] -> glutathionyl-leukotriene C4 [extracellular] + HCO3- [extracellular] + taurolithocholate [cytosol]
   Genes: SLCO1A2 and SLCO1B3
   Evidence: PMID 11076394, 11076396, 14579113 Closed in the default model.

255. MAR06073
   HCO3- [cytosol] + S-glutathionyl-ethacrynic acid [cytosol] + taurolithocholate [extracellular] -> HCO3- [extracellular] + S-glutathionyl-ethacrynic acid [extracellular] + taurolithocholate [cytosol]
   Genes: SLCO1A2 and SLCO1B3
   Evidence: PMID 11076394, 11076396, 14579113 Closed in the default model.

256. MAR06074
   glutathionyl-leukotriene C4 [cytosol] + glycolithocholate [extracellular] + HCO3- [cytosol] -> glutathionyl-leukotriene C4 [extracellular] + glycolithocholate [cytosol] + HCO3- [extracellular]
   Genes: SLCO1A2 and SLCO1B3
   Evidence: PMID 11076394, 11076396, 14579113 Closed in the default model.

257. MAR06075
   glycolithocholate [extracellular] + HCO3- [cytosol] + S-glutathionyl-2-4-dinitrobenzene [cytosol] -> glycolithocholate [cytosol] + HCO3- [extracellular] + S-glutathionyl-2-4-dinitrobenzene [extracellular]
   Genes: SLCO1A2 and SLCO1B3
   Evidence: PMID 11076394, 11076396, 14579113 Closed in the default model.

258. MAR06076
   glycolithocholate [extracellular] + HCO3- [cytosol] + S-glutathionyl-ethacrynic acid [cytosol] -> glycolithocholate [cytosol] + HCO3- [extracellular] + S-glutathionyl-ethacrynic acid [extracellular]
   Genes: SLCO1A2 and SLCO1B3
   Evidence: PMID 11076394, 11076396, 14579113 Closed in the default model.

259. MAR06080
   glutathionyl-leukotriene C4 [cytosol] + HCO3- [cytosol] + tauroursodeoxycholate [extracellular] -> glutathionyl-leukotriene C4 [extracellular] + HCO3- [extracellular] + tauroursodeoxycholate [cytosol]
   Genes: SLCO1A2 and SLCO1B3
   Evidence: PMID 11076394, 11076396, 14579113 Closed in the default model.

260. MAR06082
   HCO3- [cytosol] + S-glutathionyl-ethacrynic acid [cytosol] + tauroursodeoxycholate [extracellular] -> HCO3- [extracellular] + S-glutathionyl-ethacrynic acid [extracellular] + tauroursodeoxycholate [cytosol]
   Genes: SLCO1A2 and SLCO1B3
   Evidence: PMID 11076394, 11076396, 14579113 Closed in the default model.

261. MAR06083
   glutathionyl-leukotriene C4 [cytosol] + glycoursodeoxycholate [extracellular] + HCO3- [cytosol] -> glutathionyl-leukotriene C4 [extracellular] + glycoursodeoxycholate [cytosol] + HCO3- [extracellular]
   Genes: SLCO1A2 and SLCO1B3
   Evidence: PMID 11076394, 11076396, 14579113 Closed in the default model.

262. MAR06085
   glycoursodeoxycholate [extracellular] + HCO3- [cytosol] + S-glutathionyl-ethacrynic acid [cytosol] -> glycoursodeoxycholate [cytosol] + HCO3- [extracellular] + S-glutathionyl-ethacrynic acid [extracellular]
   Genes: SLCO1A2 and SLCO1B3
   Evidence: PMID 11076394, 11076396, 14579113 Closed in the default model.

263. MAR06086
   glutathionyl-leukotriene C4 [cytosol] + HCO3- [cytosol] + sulfoglycolithocholate [extracellular] -> glutathionyl-leukotriene C4 [extracellular] + HCO3- [extracellular] + sulfoglycolithocholate [cytosol]
   Genes: SLCO1A2 and SLCO1B3
   Evidence: PMID 11076394, 11076396, 14579113 Closed in the default model.

264. MAR06088
   HCO3- [cytosol] + S-glutathionyl-ethacrynic acid [cytosol] + sulfoglycolithocholate [extracellular] -> HCO3- [extracellular] + S-glutathionyl-ethacrynic acid [extracellular] + sulfoglycolithocholate [cytosol]
   Genes: SLCO1A2 and SLCO1B3
   Evidence: PMID 11076394, 11076396, 14579113 Closed in the default model.

265. MAR06089
   glutathionyl-leukotriene C4 [cytosol] + HCO3- [cytosol] + sulfotaurolithocholate [extracellular] -> glutathionyl-leukotriene C4 [extracellular] + HCO3- [extracellular] + sulfotaurolithocholate [cytosol]
   Genes: SLCO1A2 and SLCO1B3
   Evidence: PMID 11076394, 11076396, 14579113 Closed in the default model.

266. MAR06392
   ATP [cytosol] + H2O [cytosol] + sulfotaurolithocholate [cytosol] -> ADP [cytosol] + H+ [cytosol] + Pi [cytosol] + sulfotaurolithocholate [extracellular]
   Genes: ABCC1
   Evidence: PMID 17404808

267. MAR06090
   HCO3- [cytosol] + S-glutathionyl-2-4-dinitrobenzene [cytosol] + sulfotaurolithocholate [extracellular] -> HCO3- [extracellular] + S-glutathionyl-2-4-dinitrobenzene [extracellular] + sulfotaurolithocholate [cytosol]
   Genes: SLCO1A2 and SLCO1B3
   Evidence: PMID 11076394, 11076396, 14579113 Closed in the default model.

268. MAR06091
   HCO3- [cytosol] + S-glutathionyl-ethacrynic acid [cytosol] + sulfotaurolithocholate [extracellular] -> HCO3- [extracellular] + S-glutathionyl-ethacrynic acid [extracellular] + sulfotaurolithocholate [cytosol]
   Genes: SLCO1A2 and SLCO1B3
   Evidence: PMID 11076394, 11076396, 14579113 Closed in the default model.

269. MAR09621
   Na+ [extracellular] + sulfotaurolithocholate [extracellular] -> Na+ [cytosol] + sulfotaurolithocholate [cytosol]
   Genes: SLC10A6

270. MAR06095
   bilirubin [extracellular] + GSH [cytosol] + HCO3- [cytosol] -> bilirubin [cytosol] + GSH [extracellular] + HCO3- [extracellular]
   Genes: SLCO1A2 and SLCO1B3
   Evidence: PMID 11076394, 11076396, 14579113 Closed in the default model.

271. MAR06096
   HCO3- [cytosol] + thyroxine [extracellular] -> HCO3- [extracellular] + thyroxine [cytosol]
   Genes: SLCO1A2 or SLCO4A1 or SLCO1B1 or SLCO1C1 Closed in the default model.

272. MAR06055
   thyroxine [cytosol] -> thyroxine [extracellular]
   Genes: SLCO4A1 or SLCO1B1 or SLCO1C1 or SLC16A2 or SLCO3A1
   Evidence: PMID 12883891, 12856180, 11023036, 1554704, 18021224, 4553030, 793184, 8725559, 8781017, 12739169 Closed in the default model.

273. MAR06097
   GSH [cytosol] + HCO3- [cytosol] + thyroxine [extracellular] -> GSH [extracellular] + HCO3- [extracellular] + thyroxine [cytosol]
   Genes: SLCO1A2 and SLCO1B3
   Evidence: PMID 11076394, 11076396, 14579113 Closed in the default model.

274. MAR06111
   glutathionyl-leukotriene C4 [cytosol] + HCO3- [cytosol] + thyroxine [extracellular] -> glutathionyl-leukotriene C4 [extracellular] + HCO3- [extracellular] + thyroxine [cytosol]
   Genes: SLCO1A2 and SLCO1B3
   Evidence: PMID 14579113, 11076396 Closed in the default model.

275. MAR06113
   HCO3- [cytosol] + S-glutathionyl-ethacrynic acid [cytosol] + thyroxine [extracellular] -> HCO3- [extracellular] + S-glutathionyl-ethacrynic acid [extracellular] + thyroxine [cytosol]
   Genes: SLCO1A2 and SLCO1B3
   Evidence: PMID 14579113, 11076396 Closed in the default model.

276. MAR06098
   HCO3- [cytosol] + triiodothyronine [extracellular] -> HCO3- [extracellular] + triiodothyronine [cytosol]
   Genes: SLCO1A2 or SLCO4A1 or SLCO1B3 or SLCO1B1 or SLCO1C1 Closed in the default model.

277. MAR06056
   triiodothyronine [cytosol] -> triiodothyronine [extracellular]
   Genes: SLC16A2
   Evidence: PMID 12883891, 12856180, 11023036, 1554704, 18021224, 4553030, 793184, 8725559, 8781017, 12739169 Closed in the default model.

278. MAR06099
   GSH [cytosol] + HCO3- [cytosol] + triiodothyronine [extracellular] -> GSH [extracellular] + HCO3- [extracellular] + triiodothyronine [cytosol]
   Genes: SLCO1A2 and SLCO1B3
   Evidence: PMID 11076394, 11076396, 14579113 Closed in the default model.

279. MAR06797
   triiodothyronine [cytosol] -> triiodothyronine [endoplasmic reticulum] Closed in the default model.

280. MAR06114
   glutathionyl-leukotriene C4 [cytosol] + HCO3- [cytosol] + triiodothyronine [extracellular] -> glutathionyl-leukotriene C4 [extracellular] + HCO3- [extracellular] + triiodothyronine [cytosol]
   Genes: SLCO1A2 and SLCO1B3
   Evidence: PMID 14579113, 11076396 Closed in the default model.

281. MAR06116
   HCO3- [cytosol] + S-glutathionyl-ethacrynic acid [cytosol] + triiodothyronine [extracellular] -> HCO3- [extracellular] + S-glutathionyl-ethacrynic acid [extracellular] + triiodothyronine [cytosol]
   Genes: SLCO1A2 and SLCO1B3
   Evidence: PMID 14579113, 11076396 Closed in the default model.

282. MAR06101
   HCO3- [cytosol] + prostaglandin E2 [extracellular] -> HCO3- [extracellular] + prostaglandin E2 [cytosol]
   Genes: SLCO1A2 or SLCO4A1 or SLCO2A1 or SLCO3A1 Closed in the default model.

283. MAR08935
   ATP [cytosol] + H2O [cytosol] + prostaglandin E2 [cytosol] -> ADP [cytosol] + H+ [cytosol] + Pi [cytosol] + prostaglandin E2 [extracellular]
   Genes: ABCC4 Closed in the default model.

284. MAR06102
   GSH [cytosol] + HCO3- [cytosol] + prostaglandin E2 [extracellular] -> GSH [extracellular] + HCO3- [extracellular] + prostaglandin E2 [cytosol]
   Genes: SLCO1A2 and SLCO1B3
   Evidence: PMID 11076394, 11076396, 14579113 Closed in the default model.

285. Transport of Prostaglandin E2, Endoplasmatic Reticulum, EC 6.2.1.2
   prostaglandin E2 [endoplasmic reticulum] <-> prostaglandin E2 [cytosol]

286. MAR06120
   glutathionyl-leukotriene C4 [cytosol] + HCO3- [cytosol] + prostaglandin E2 [extracellular] -> glutathionyl-leukotriene C4 [extracellular] + HCO3- [extracellular] + prostaglandin E2 [cytosol]
   Genes: SLCO1A2 and SLCO1B3
   Evidence: PMID 14579113, 11076396 Closed in the default model.

287. MAR06121
   HCO3- [cytosol] + prostaglandin E2 [extracellular] + S-glutathionyl-2-4-dinitrobenzene [cytosol] -> HCO3- [extracellular] + prostaglandin E2 [cytosol] + S-glutathionyl-2-4-dinitrobenzene [extracellular]
   Genes: SLCO1A2 and SLCO1B3
   Evidence: PMID 14579113, 11076396 Closed in the default model.

288. MAR06122
   HCO3- [cytosol] + prostaglandin E2 [extracellular] + S-glutathionyl-ethacrynic acid [cytosol] -> HCO3- [extracellular] + prostaglandin E2 [cytosol] + S-glutathionyl-ethacrynic acid [extracellular]
   Genes: SLCO1A2 and SLCO1B3
   Evidence: PMID 14579113, 11076396 Closed in the default model.

289. MAR06246
   prostaglandin E2 [extracellular] -> prostaglandin E2 [cytosol]
   Genes: SLC22A2 or SLC22A3 or SLCO2A1 or SLC22A1 or SLCO3A1
   Evidence: PMID 12883891, 12856180, 11023036, 1554704, 18021224, 4553030, 793184, 8725559, 8781017, 12739169

290. MAR06103
   GSH [cytosol] + HCO3- [cytosol] + leukotriene C4 [extracellular] -> GSH [extracellular] + HCO3- [extracellular] + leukotriene C4 [cytosol]
   Genes: SLCO1B1
   Evidence: PMID 11076394, 11076396, 14579113 Closed in the default model.

291. MAR01082
   leukotriene C4 [cytosol] -> leukotriene C4 [extracellular]
   Genes: ABCC1
   Evidence: PMID 2753893, 10064732

292. MAR06126
   glutathionyl-leukotriene C4 [cytosol] + HCO3- [cytosol] + leukotriene C4 [extracellular] -> glutathionyl-leukotriene C4 [extracellular] + HCO3- [extracellular] + leukotriene C4 [cytosol]
   Genes: SLCO1B1
   Evidence: PMID 14579113, 11076396 Closed in the default model.

293. MAR06127
   HCO3- [cytosol] + leukotriene C4 [extracellular] + S-glutathionyl-2-4-dinitrobenzene [cytosol] -> HCO3- [extracellular] + leukotriene C4 [cytosol] + S-glutathionyl-2-4-dinitrobenzene [extracellular]
   Genes: SLCO1B1
   Evidence: PMID 14579113, 11076396 Closed in the default model.

294. MAR06128
   HCO3- [cytosol] + leukotriene C4 [extracellular] + S-glutathionyl-ethacrynic acid [cytosol] -> HCO3- [extracellular] + leukotriene C4 [cytosol] + S-glutathionyl-ethacrynic acid [extracellular]
   Genes: SLCO1B1
   Evidence: PMID 14579113, 11076396 Closed in the default model.

295. MAR08551
   HCO3- [cytosol] + leukotriene C4 [extracellular] -> HCO3- [extracellular] + leukotriene C4 [cytosol]
   Genes: SLCO1B3 or SLCO1B1 Closed in the default model.

296. Leukotriene Transport by ABCa8
   ATP [cytosol] + H2O [cytosol] + leukotriene C4 [extracellular] -> ADP [cytosol] + H+ [cytosol] + leukotriene C4 [cytosol] + Pi [cytosol]
   Genes: ABCA8 Closed in the default model.

297. MAR06104
   bilirubin-bisglucuronoside [extracellular] + GSH [cytosol] + HCO3- [cytosol] -> bilirubin-bisglucuronoside [cytosol] + GSH [extracellular] + HCO3- [extracellular]
   Genes: SLCO1B1
   Evidence: PMID 11076394, 11076396, 14579113 Closed in the default model.

298. MAR06250
   bilirubin-bisglucuronoside [cytosol] <-> bilirubin-bisglucuronoside [extracellular]
   Genes: SLC22A10
   Evidence: PMID 12883891, 12856180, 11023036, 1554704, 18021224, 4553030, 793184, 8725559, 8781017, 12739169

299. MAR06136
   bilirubin-bisglucuronoside [extracellular] + glutathionyl-leukotriene C4 [cytosol] + HCO3- [cytosol] -> bilirubin-bisglucuronoside [cytosol] + glutathionyl-leukotriene C4 [extracellular] + HCO3- [extracellular]
   Genes: SLCO1B1
   Evidence: PMID 14579113, 11076396 Closed in the default model.

300. Glucuronidated Compound Transport
   bilirubin-bisglucuronoside [cytosol] <-> bilirubin-bisglucuronoside [endoplasmic reticulum]

301. MAR01895
   ATP [endoplasmic reticulum] + bilirubin-bisglucuronoside [endoplasmic reticulum] + H2O [endoplasmic reticulum] -> ADP [endoplasmic reticulum] + bilirubin-bisglucuronoside [extracellular] + H+ [endoplasmic reticulum] + Pi [endoplasmic reticulum]
   Genes: ABCC2 or ABCC1 or ABCC3
   Evidence: PMID 16983557, 16847695 Closed in the default model.

302. MAR06137
   bilirubin-bisglucuronoside [extracellular] + HCO3- [cytosol] + S-glutathionyl-2-4-dinitrobenzene [cytosol] -> bilirubin-bisglucuronoside [cytosol] + HCO3- [extracellular] + S-glutathionyl-2-4-dinitrobenzene [extracellular]
   Genes: SLCO1B1
   Evidence: PMID 14579113, 11076396 Closed in the default model.

303. MAR06138
   bilirubin-bisglucuronoside [extracellular] + HCO3- [cytosol] + S-glutathionyl-ethacrynic acid [cytosol] -> bilirubin-bisglucuronoside [cytosol] + HCO3- [extracellular] + S-glutathionyl-ethacrynic acid [extracellular]
   Genes: SLCO1B1
   Evidence: PMID 14579113, 11076396 Closed in the default model.

304. MAR08631
   bilirubin-bisglucuronoside [extracellular] + HCO3- [cytosol] -> bilirubin-bisglucuronoside [cytosol] + HCO3- [extracellular]
   Genes: SLCO1B1 Closed in the default model.

305. MAR06105
   GSH [cytosol] + HCO3- [cytosol] + thromboxane B2 [extracellular] -> GSH [extracellular] + HCO3- [extracellular] + thromboxane B2 [cytosol]
   Genes: SLCO1B1
   Evidence: PMID 11076394, 11076396, 14579113 Closed in the default model.

306. MAR06253
   thromboxane B2 [cytosol] -> thromboxane B2 [extracellular]
   Genes: SLC22A10
   Evidence: PMID 12883891, 12856180, 11023036, 1554704, 18021224, 4553030, 793184, 8725559, 8781017, 12739169 Closed in the default model.

307. MAR06145
   glutathionyl-leukotriene C4 [cytosol] + HCO3- [cytosol] + thromboxane B2 [extracellular] -> glutathionyl-leukotriene C4 [extracellular] + HCO3- [extracellular] + thromboxane B2 [cytosol]
   Genes: SLCO1B1
   Evidence: PMID 14579113, 11076396 Closed in the default model.

308. Transport of Thromboxane B2
   thromboxane B2 [cytosol] -> thromboxane B2 [endoplasmic reticulum] Closed in the default model.

309. Transport of Thromboxane B2
   ATP [cytosol] + H2O [cytosol] + thromboxane B2 [cytosol] -> ADP [cytosol] + H+ [cytosol] + Pi [cytosol] + thromboxane B2 [extracellular]
   Evidence: PMID 15070098 Closed in the default model.

310. MAR06147
   HCO3- [cytosol] + S-glutathionyl-ethacrynic acid [cytosol] + thromboxane B2 [extracellular] -> HCO3- [extracellular] + S-glutathionyl-ethacrynic acid [extracellular] + thromboxane B2 [cytosol]
   Genes: SLCO1B1
   Evidence: PMID 14579113, 11076396 Closed in the default model.

311. MAR06106
   GSH [cytosol] + HCO3- [cytosol] + leukotriene E4 [extracellular] -> GSH [extracellular] + HCO3- [extracellular] + leukotriene E4 [cytosol]
   Genes: SLCO1B1
   Evidence: PMID 11076394, 11076396, 14579113 Closed in the default model.

Subsystem: Transport reactions